One subsystem of AGORA2 Escherichia coli EC4437, a genome-scale metabolic model of Escherichia coli EC4437, version 2.01: 184 reactions and 4 genes.

reaction | equation | compartment | EC | gene rule | PMID
1-hydroxy S-ibuprofen beta-glucuronidase | 1-hydroxy S-ibuprofen-glucuronide + H2O → 1-hydroxy S-ibuprofen + D-glucuronate + H+ | cytosol | - | 1005533.3.2280_56.peg or 1005533.3.2281_56.peg | -
1-OH-midazolam-glucuronide beta-glucuronidase | 1-OH-midazolam-glucuronide + H2O → 1-OH-midazolam + D-glucuronate | cytosol | - | 1005533.3.2280_56.peg or 1005533.3.2281_56.peg | -
2-hydroxy-atorvastatin-acyl-glucuronide beta-glucuronidase | 2-hydroxy-atorvastatin-acyl-glucuronide + H2O → 2-hydroxy-atorvastatin-acid / ortho-hydroxy-atorvastatin acid + D-glucuronate + H+ | cytosol | - | 1005533.3.2280_56.peg or 1005533.3.2281_56.peg | -
2-hydroxy-atorvastatin-lactone-glucuronide beta-glucuronidase | 2-hydroxy-atorvastatin-lactone-glucuronide + H2O → 2-hydroxy-atorvastatin-lactone / ortho-hydroxy-atorvastatin lactone + D-glucuronate | cytosol | - | 1005533.3.2280_56.peg or 1005533.3.2281_56.peg | -
2-hydroxy-S-ibuprofen beta-glucuronidase | 2-hydroxy S-ibuprofen-glucuronide + H2O → 2-hydroxy-S-ibuprofen + D-glucuronate + H+ | cytosol | - | 1005533.3.2280_56.peg or 1005533.3.2281_56.peg | -
2-Hydroxy Carbamazepine Glucuronide beta-glucuronidase | 2-Hydroxy Carbamazepine Glucuronide + H2O → 2-Hydroxycarbamazepine + D-glucuronate | cytosol | - | 1005533.3.2280_56.peg or 1005533.3.2281_56.peg | -
2-Hydroxymetronidazole Glucuronide beta-glucuronidase | 2-Hydroxymetronidazole Glucuronide + H2O → 2-Hydroxymetronidazole + D-glucuronate | cytosol | - | 1005533.3.2280_56.peg or 1005533.3.2281_56.peg | -
3-hydroxy S-ibuprofen beta-glucuronidase | 3-hydroxy S-ibuprofen-glucuronide + H2O → 3-hydroxy S-ibuprofen + D-glucuronate + H+ | cytosol | - | 1005533.3.2280_56.peg or 1005533.3.2281_56.peg | -
3-Hydroxy Carbamazepine Glucuronide beta-glucuronidase | 3-Hydroxy Carbamazepine Glucuronide + H2O → 3-Hydroxycarbamazepine + D-glucuronate | cytosol | - | 1005533.3.2280_56.peg or 1005533.3.2281_56.peg | -
3-Hydroxydesloratadine Glucuronide beta-glucuronidase | 3-Hydroxydesloratadine Glucuronide + H2O → 3-Hydroxydesloratadine + D-glucuronate | cytosol | - | 1005533.3.2280_56.peg or 1005533.3.2281_56.peg | -
3-Hydroxy N-Desethylamiodarone Glucuronide (3-Hydroxy_MDEA_Glc) (M15) beta-glucuronidase | 3-Hydroxy N-Desethylamiodarone Glucuronide (3-Hydroxy_MDEA_Glc) (M15) + H2O → 3-Hydroxy N-Desethylamiodarone (3-Hydroxy_MDEA) (M8) + D-glucuronate | cytosol | - | 1005533.3.2280_56.peg or 1005533.3.2281_56.peg | -
3-Hydroxymorphinan O-Glucuronide beta-glucuronidase | 3-Hydroxymorphinan O-Glucuronide + H2O → 3-Hydroxymorphinan + D-glucuronate | cytosol | - | 1005533.3.2280_56.peg or 1005533.3.2281_56.peg | -
4-Dehydroxytempol 1-O-Glucuronide beta-glucuronidase | 4-Dehydroxytempol 1-O-Glucuronide + H2O → 4-Dehydroxytempol + D-glucuronate + H+ | cytosol | - | 1005533.3.2280_56.peg or 1005533.3.2281_56.peg | -
4-OH-midazolam-glucuronide beta-glucuronidase | 4-OH-midazolam-glucuronide + H2O → 4-OH-midazolam + D-glucuronate | cytosol | - | 1005533.3.2280_56.peg or 1005533.3.2281_56.peg | -
4-Hydroxydiclofenac Glucuronide beta-glucuronidase | 4-Hydroxydiclofenac Glucuronide + H2O → 4-Hydroxydiclofenac + D-glucuronate + H+ | cytosol | - | 1005533.3.2280_56.peg or 1005533.3.2281_56.peg | -
4-Hydroxybenzyl Ketoprofen Glucuronide beta-glucuronidase | 4-Hydroxybenzyl Ketoprofen Glucuronide + H2O → 4-Hydroxybenzyl Ketoprofen + D-glucuronate + H+ | cytosol | - | 1005533.3.2280_56.peg or 1005533.3.2281_56.peg | -
4-Hydroxy Levamisole Glucuronide beta-glucuronidase | 4-Hydroxy Levamisole Glucuronide + H2O → 4-Hydroxy Levamisole (M1) + D-glucuronate | cytosol | - | 1005533.3.2280_56.peg or 1005533.3.2281_56.peg | -
4-Hydroxymethamphetamine Glucuronide beta-glucuronidase | 4-Hydroxymethamphetamine Glucuronide + H2O → 4-Hydroxymethamphetamine + D-glucuronate + H+ | cytosol | - | 1005533.3.2280_56.peg or 1005533.3.2281_56.peg | -
4-Hydroxypropranolol Glucuronide beta-glucuronidase | 4-Hydroxypropranolol Glucuronide + H2O → 4-Hydroxypropanolol + D-glucuronate | cytosol | - | 1005533.3.2280_56.peg or 1005533.3.2281_56.peg | -
4-Hydroxy Triazolam Glucuronide beta-glucuronidase | 4-Hydroxy Triazolam Glucuronide + H2O → 4-Hydroxytriazolam + D-glucuronate | cytosol | - | 1005533.3.2280_56.peg or 1005533.3.2281_56.peg | -
4-Hydroxyvoriconazole Glucuronide beta-glucuronidase | 4-Hydroxyvoriconazole Glucuronide + H2O → 4-Hydroxyvoriconazole + D-glucuronate + H+ | cytosol | - | 1005533.3.2280_56.peg or 1005533.3.2281_56.peg | -
5-hydroxy-fluvastatin-glucuronide beta-glucuronidase | 5-hydroxy-fluvastatin-glucuronide + H2O → 5-hydroxy-fluvastatin + D-glucuronate | cytosol | - | 1005533.3.2280_56.peg or 1005533.3.2281_56.peg | -
5-Hydroxy-Sulfapyridine-O-Glucuronide beta-glucuronidase | 5-Hydroxy-Sulfapyridine-O-Glucuronide + H2O → 5-Hydroxy-Sulfapyridine + D-glucuronate + H+ | cytosol | - | 1005533.3.2280_56.peg or 1005533.3.2281_56.peg | -
6-beta-OH-gliclazide-glucuronide beta-glucuronidase | 6-beta-OH-gliclazide-glucuronide + H2O → 6-beta-OH-gliclazide + D-glucuronate | cytosol | - | 1005533.3.2280_56.peg or 1005533.3.2281_56.peg | -
6-hydroxy-fluvastatin-glucuronide beta-glucuronidase | 6-hydroxy-fluvastatin-glucuronide + H2O → 6-hydroxy-fluvastatin + D-glucuronate | cytosol | - | 1005533.3.2280_56.peg or 1005533.3.2281_56.peg | -
7-beta-OH-gliclazide beta-glucuronidase | 7-beta-OH-gliclazide-glucuronide + H2O → 7-beta-OH-gliclazide + D-glucuronate | cytosol | - | 1005533.3.2280_56.peg or 1005533.3.2281_56.peg | -
7-hydroxy-Efavirenz Glucuronide beta-glucuronidase | 7-hydroxy-Efavirenz Glucuronide + H2O → 7-hydroxy-Efavirenz + D-glucuronate + H+ | cytosol | - | 1005533.3.2280_56.peg or 1005533.3.2281_56.peg | -
8 14-Dihydroxyefavirenz Glucuronide beta-glucuronidase | 8,14-Dihydroxyefavirenz Glucuronide + H2O → 8,14-Dihydroxyefavirenz + D-glucuronate + H+ | cytosol | - | 1005533.3.2280_56.peg or 1005533.3.2281_56.peg | -
8-hydroxy-Efavirenz Glucuronide beta-glucuronidase | 8-hydroxy-Efavirenz Glucuronide + H2O → 8-hydroxy-Efavirenz + D-glucuronate + H+ | cytosol | - | 1005533.3.2280_56.peg or 1005533.3.2281_56.peg | -
5-aminosalicylic acid acetylation | 5-Aminosalicylic Acid (Mesalamine) + Acetyl-CoA → N-Acetyl-5-Aminosalicylic Acid + CoA | cytosol | - | 1005533.3.2082_48.peg | -
Acetaminophen glucuronide beta-glucuronidase | Acetaminophen glucuronide + H2O → acetaminophen/ paracetamol + D-glucuronate | cytosol | - | 1005533.3.2280_56.peg or 1005533.3.2281_56.peg | -
Acetaminophen Glucuronide beta-glucuronidase | Acetaminophen Glucuronide + H2O → acetaminophen/ paracetamol + D-glucuronate | cytosol | - | 1005533.3.2280_56.peg or 1005533.3.2281_56.peg | -
Acetyl 4-Aminobenzoylglycine Glucuronide beta-glucuronidase | Acetyl 4-Aminobenzoylglycine Glucuronide + H2O → Acetyl 4-Aminobenzoylglycine + D-glucuronate | cytosol | - | 1005533.3.2280_56.peg or 1005533.3.2281_56.peg | -
Glycerone Phosphate Phosphohydrolase (Fostamatinib), periplasmatic | O2 [periplasm] + R788 (Fostamatinib) [periplasm] → CO2 [periplasm] + H+ [cytosol] + phosphate [cytosol] + R406 [periplasm] | several | - | - | -
4-Hydroxyalprazolam Glucuronide beta-glucuronidase | 4-Hydroxyalprazolam Glucuronide + H2O → 4-Hydroxyalprazolam + D-glucuronate | cytosol | - | 1005533.3.2280_56.peg or 1005533.3.2281_56.peg | -
Alpha-Hydroxyalprazolam Glucuronide beta-glucuronidase | Alpha-Hydroxyalprazolam Glucuronide + H2O → Alpha-Hydroxyalprazolam + D-glucuronate | cytosol | - | 1005533.3.2280_56.peg or 1005533.3.2281_56.peg | -
Desmethylalfentanil Glucuronide (AM14 Glucuronide) beta-glucuronidase | Desmethylalfentanil Glucuronide (AM14 Glucuronide) + H2O → Desmethylalfentanil (AM14) + D-glucuronate + H+ | cytosol | - | 1005533.3.2280_56.peg or 1005533.3.2281_56.peg | -
AM1c-glucuronide (cyclosporine) beta-glucuronidase | AM1c-glucuronide (cyclosporine) + H2O → AM1c (cyclosporine) + D-glucuronate | cytosol | - | 1005533.3.2280_56.peg or 1005533.3.2281_56.peg | -
N-(4-Hydroxyphenyl)Propanamide Glucuronide (AM5 Glucuronide) beta-glucuronidase | N-(4-Hydroxyphenyl)Propanamide Glucuronide (AM5 Glucuronide) + H2O → N-(4-Hydroxyphenyl)Propanamide (AM5) + D-glucuronate + H+ | cytosol | - | 1005533.3.2280_56.peg or 1005533.3.2281_56.peg | -
Desmethylnoralfentanil Glucuronide (AM6 Glucuronide) beta-glucuronidase | Desmethylnoralfentanil Glucuronide (AM6 Glucuronide) + H2O → Desmethylnoralfentanil (AM6) + D-glucuronate + H+ | cytosol | - | 1005533.3.2280_56.peg or 1005533.3.2281_56.peg | -
Carboxylamiodarone Glucuronide (M19) beta-glucuronidase | Carboxylamiodarone Glucuronide (M19) + H2O → Carboxylamiodarone (M12) + D-glucuronate + H+ | cytosol | - | 1005533.3.2280_56.peg or 1005533.3.2281_56.peg | -
Amiodarone Glucuronide (M16) beta-glucuronidase | Amiodarone Glucuronide (M16) + H2O → Amiodarone + D-glucuronate + H+ | cytosol | - | 1005533.3.2280_56.peg or 1005533.3.2281_56.peg | -
Amantadine M6 Glucuronide beta-glucuronidase | Amantadine M6 Glucuronide + H2O → Oxidation Product Of M3 M6 + D-glucuronate | cytosol | - | 1005533.3.2280_56.peg or 1005533.3.2281_56.peg | -
4-Aminobenzoylglycine Glucuronide beta-glucuronidase | 4-Aminobenzoylglycine Glucuronide + H2O → 4-Aminobenzoylglycine + D-glucuronate | cytosol | - | 1005533.3.2280_56.peg or 1005533.3.2281_56.peg | -
atorvastatin-acyl-glucuronide / G2 beta-glucuronidase | atorvastatin-acyl-glucuronide / G2 → atorvastatin-lactone + D-glucuronate | cytosol | - | 1005533.3.2280_56.peg or 1005533.3.2281_56.peg | -
atorvastatin-ether-glucuronide -G1 beta-glucuronidase | atorvastatin-ether-glucuronide -G1 + 2 H2O → atorvastatin-acid + 2 D-glucuronate | cytosol | - | 1005533.3.2280_56.peg or 1005533.3.2281_56.peg | -
atorvastatin-lactone-ether-glucuronide / G3 beta-glucuronidase | atorvastatin-lactone-ether-glucuronide / G3 + H2O → atorvastatin-lactone + D-glucuronate | cytosol | - | 1005533.3.2280_56.peg or 1005533.3.2281_56.peg | -
Bis-(P-Hydroxy-Phenyl)-Pyridyl-2-Methane Glucuronide beta-glucuronidase | Bis-(P-Hydroxy-Phenyl)-Pyridyl-2-Methane Glucuronide + H2O → (Bis-(P-Hydroxyphenyl)-Pyridyl-2-Methane + D-glucuronate + H+ | cytosol | - | 1005533.3.2280_56.peg or 1005533.3.2281_56.peg | -
BILR M10 beta-glucuronidase | BILR M10 + H2O → BILR 355 + D-glucuronate + H+ | cytosol | - | 1005533.3.2280_56.peg or 1005533.3.2281_56.peg | -
BILR M12 beta-glucuronidase | BILR M12 + H2O → BILR M7 + D-glucuronate + H+ | cytosol | - | 1005533.3.2280_56.peg or 1005533.3.2281_56.peg | -
BILR M15 beta-glucuronidase | BILR M15 + H2O → BILR M14 + D-glucuronate + H+ | cytosol | - | 1005533.3.2280_56.peg or 1005533.3.2281_56.peg | -
BILR M16 beta-glucuronidase | BILR M16 + H2O → BILR 355 + D-glucuronate + H+ | cytosol | - | 1005533.3.2280_56.peg or 1005533.3.2281_56.peg | -
Bosentan Glucuronide beta-glucuronidase | Bosentan Glucuronide + H2O → Bosentan + D-glucuronate + H+ | cytosol | - | 1005533.3.2280_56.peg or 1005533.3.2281_56.peg | -
Benzoic Acid Glucuronide beta-glucuronidase | Benzoic Acid Glucuronide + H2O → benzoate + D-glucuronate + H+ | cytosol | - | 1005533.3.2280_56.peg or 1005533.3.2281_56.peg | -
Chloramphenicol Microbiota nitroreduction, periplasmatic | Chloramphenicol [periplasm] + H+ [cytosol] + NADPH [cytosol] ⇌ H2O [cytosol] + NADP+ [cytosol] + Nitrosochloramphenicol [periplasm] | several | - | - | -
S-carboxy ibuprofen beta-glucuronidase | S-carboxy ibuprofen glucuronide + H2O → S-carboxy ibuprofen + D-glucuronate + H+ | cytosol | - | 1005533.3.2280_56.peg or 1005533.3.2281_56.peg | -
Carbamazepine Glucuronide beta-glucuronidase | Carbamazepine Glucuronide + H2O → Carbamazepine + D-glucuronate | cytosol | - | 1005533.3.2280_56.peg or 1005533.3.2281_56.peg | -
Cytochrome Cbb3 oxidase (Ubiquinol), periplasmatic | 4 H+ [cytosol] + 0.5 O2 [cytosol] + Ubiquinol-8 [cytosol] → H2O [cytosol] + 4 H+ [periplasm] + Ubiquinone-8 [cytosol] | several | - | - | -
CD6168 Glucuronide beta-glucuronidase | CD6168 Glucuronide + H2O → CD6168 + D-glucuronate + 2 H+ | cytosol | - | 1005533.3.2280_56.peg or 1005533.3.2281_56.peg | -
Chloramphenicol 3-Glucuronide beta-glucuronidase | Chloramphenicol 3-Glucuronide + H2O → Chloramphenicol + D-glucuronate | cytosol | - | 1005533.3.2280_56.peg or 1005533.3.2281_56.peg | -
Carboxycelecoxib Glucuronide beta-glucuronidase | Carboxycelecoxib Glucuronide + H2O → Carboxycelecoxib + D-glucuronate + H+ | cytosol | - | 1005533.3.2280_56.peg or 1005533.3.2281_56.peg | -
Celecoxib Glucuronide beta-glucuronidase | Celecoxib Glucuronide + H2O → Celecoxib + D-glucuronate | cytosol | - | 1005533.3.2280_56.peg or 1005533.3.2281_56.peg | -
Clopidogrel Acyl-Beta-D-Glucuronide beta-glucuronidase | Clopidogrel Acyl-Beta-D-Glucuronide + H2O → Clopidogrel Carboxylic Acid + D-glucuronate | cytosol | - | 1005533.3.2280_56.peg or 1005533.3.2281_56.peg | -
cerivastatin-M1-glucuronide beta-glucuronidase | cerivastatin-M1-glucuronide + H2O → cerivastatin-M1 + D-glucuronate | cytosol | - | 1005533.3.2280_56.peg or 1005533.3.2281_56.peg | -
cerivastatin-M23-glucuronide beta-glucuronidase | cerivastatin-M23-glucuronide + H2O → cerivastatin-M23 + D-glucuronate | cytosol | - | 1005533.3.2280_56.peg or 1005533.3.2281_56.peg | -
Clonazepam Microbiota nitroreduction, periplasmatic | Clonazepam [periplasm] + 3 H+ [cytosol] + 3 NADPH [cytosol] ⇌ 7-Aminoclonazepam [periplasm] + 2 H2O [cytosol] + 3 NADP+ [cytosol] | several | - | - | -
Deaminated Amiodarone Glucuronide (M14) beta-glucuronidase | Deaminated Amiodarone Glucuronide (M14) + H2O → Deaminated Amiodarone (M5) + D-glucuronate | cytosol | - | 1005533.3.2280_56.peg or 1005533.3.2281_56.peg | -
Diclofenac Acyl Glucuronide beta-glucuronidase | Diclofenac Acyl Glucuronide + H2O → Diclofenac + D-glucuronate + H+ | cytosol | - | 1005533.3.2280_56.peg or 1005533.3.2281_56.peg | -
Di-N-Desethylamiodarone Glucuronide Conjugate (DDEA_Glc) beta-glucuronidase | Di-N-Desethylamiodarone Glucuronide Conjugate (DDEA_Glc) + H2O → Di-N-Desethylamiodarone (DDEA) + D-glucuronate | cytosol | - | 1005533.3.2280_56.peg or 1005533.3.2281_56.peg | -
Desmethylastemozole Glucuronide beta-glucuronidase | Desmethylastemozole Glucuronide + H2O → Desmethylastemizole + D-glucuronate | cytosol | - | 1005533.3.2280_56.peg or 1005533.3.2281_56.peg | -
Digoxin 16-Glucuronide beta-glucuronidase | Digoxin 16-Glucuronide + H2O → Digoxin + D-glucuronate + H+ | cytosol | - | 1005533.3.2280_56.peg or 1005533.3.2281_56.peg | -
Deleobuvir Glucuronide beta-glucuronidase | Deleobuvir Glucuronide + H2O → Deleobuvir + D-glucuronate + 2 H+ | cytosol | - | 1005533.3.2280_56.peg or 1005533.3.2281_56.peg | -
Donepezil Metabolite M11 beta-glucuronidase | Donepezil Metabolite M11 + H2O → 6-O-Desmethyldonepezil + D-glucuronate | cytosol | - | 1005533.3.2280_56.peg or 1005533.3.2281_56.peg | -
Donepezil Metabolite M12 beta-glucuronidase | Donepezil Metabolite M12 + H2O → 5-O-Desmethyl Donepezil + D-glucuronate | cytosol | - | 1005533.3.2280_56.peg or 1005533.3.2281_56.peg | -
Donepezil Metabolite M13 beta-glucuronidase | Donepezil Metabolite M13 + H2O → Donepezil Metabolite M9 + D-glucuronate | cytosol | - | 1005533.3.2280_56.peg or 1005533.3.2281_56.peg | -
Donepezil Metabolite M14 beta-glucuronidase | Donepezil Metabolite M14 + H2O → Donepezil Metabolite M9 + D-glucuronate | cytosol | - | 1005533.3.2280_56.peg or 1005533.3.2281_56.peg | -
Etravarine Dihydroxylated Glucuronide beta-glucuronidase | Etravarine Dihydroxylated Glucuronide + H2O → Etravarine Dihydroxylated (M4, M5, M6) + D-glucuronate + H+ | cytosol | - | 1005533.3.2280_56.peg or 1005533.3.2281_56.peg | -
Dihydroxyvoriconazole Glucuronide beta-glucuronidase | Dihydroxyvoriconazole Glucuronide + H2O → Dihydroxyvoriconazole + D-glucuronate + H+ | cytosol | - | 1005533.3.2280_56.peg or 1005533.3.2281_56.peg | -
Dextrorphan O-Glucuronide beta-glucuronidase | Dextrorphan O-Glucuronide + H2O → Dextrorphan + D-glucuronate + H+ | cytosol | - | 1005533.3.2280_56.peg or 1005533.3.2281_56.peg | -
Efavirenz Glucuronide beta-glucuronidase | Efavirenz Glucuronide + H2O → Efavirenz + D-glucuronate + H+ | cytosol | - | 1005533.3.2280_56.peg or 1005533.3.2281_56.peg | -
Eltrombopag Glucuronide (M2) beta-glucuronidase | Eltrombopag Glucuronide (M2) + H2O → Eltrombopag + D-glucuronate + H+ | cytosol | - | 1005533.3.2280_56.peg or 1005533.3.2281_56.peg | -
Eltrombopag M4 (Glucuronide Conjugate) beta-glucuronidase | Eltrombopag M4 (Glucuronide Conjugate) + H2O → D-glucuronate + H+ + Sb_Y (Intermediate Of M4) | cytosol | - | 1005533.3.2280_56.peg or 1005533.3.2281_56.peg | -
Estradiol-17-glucuronide beta-glucuronidase | 17beta-estradiol 3-glucosiduronic acid + H2O → Estradiol c + D-glucuronate + H+ | cytosol | - | 1005533.3.2280_56.peg or 1005533.3.2281_56.peg | -
Estriol-16-glucuronide beta-glucuronidase | 16-Glucuronide-estriol + H2O → Estriol c + D-glucuronate + H+ | cytosol | - | 1005533.3.2280_56.peg or 1005533.3.2281_56.peg | -
Estrone-3-glucuronide beta-glucuronidase | estrone 3-glucosiduronic acid + H2O → Estrone cytosol + D-glucuronate + H+ | cytosol | - | 1005533.3.2280_56.peg or 1005533.3.2281_56.peg | -
Ezetimibe Glucuronide beta-glucuronidase | Ezetimibe Glucuronide + H2O → Ezetimibe + D-glucuronate | cytosol | - | 1005533.3.2280_56.peg or 1005533.3.2281_56.peg | -
Cytosine Deaminase (5-Fluorocytosine) | 5-Fluorocytosine + H2O + H+ → 5-Fluorouracil + Ammonium | cytosol | - | 1005533.3.594.peg | -
Cytosine Deaminase (5-Fluorocytosine), periplasmatic | 5-Fluorocytosine + H2O + H+ → 5-Fluorouracil + Ammonium | periplasm | - | - | -
fluvstatin-glucuronide beta-glucuronidase | fluvstatin-glucuronide + H2O → fluvastatin + D-glucuronate | cytosol | - | 1005533.3.2280_56.peg or 1005533.3.2281_56.peg | -
des-isopropyl-dihydro-fluvastatin-tetranor-glucuronide beta-glucuronidase | des-isopropyl-dihydro-fluvastatin-tetranor-glucuronide + H2O → des-isopropyl-dihydro-fluvastatin-tetranor + D-glucuronate | cytosol | - | 1005533.3.2280_56.peg or 1005533.3.2281_56.peg | -
Galantamine Glucuronide beta-glucuronidase | Galantamine Glucuronide + H2O → D-glucuronate + Galantamine | cytosol | - | 1005533.3.2280_56.peg or 1005533.3.2281_56.peg | -
Gemfibrozil 1-O-Beta-Glucuronide beta-glucuronidase | Gemfibrozil 1-O-Beta-Glucuronide + H2O → D-glucuronate + Gemfibrozil + H+ | cytosol | - | 1005533.3.2280_56.peg or 1005533.3.2281_56.peg | -
M3 Glucuronide beta-glucuronidase | M3 Glucuronide + H2O → D-glucuronate + Gemfibrozil M3 (Benzoic Acid Metabolite) + H+ | cytosol | - | 1005533.3.2280_56.peg or 1005533.3.2281_56.peg | -
M2 Glucuronide beta-glucuronidase | M2 Glucuronide + H2O → D-glucuronate + Gemfibrozil M2 (Benzyl Alcohol Metabolite) + H+ | cytosol | - | 1005533.3.2280_56.peg or 1005533.3.2281_56.peg | -
M1 Glucuronide beta-glucuronidase | M1 Glucuronide + H2O → D-glucuronate + Gemfibrozil M1 (4-Ring Hydroxylated Metabolite) + H+ | cytosol | - | 1005533.3.2280_56.peg or 1005533.3.2281_56.peg | -
glucuronide-thiomethyl-acetaminophen conjugate beta-glucuronidase | glucuronide-thiomethyl-acetaminophen conjugate + H2O → D-glucuronate + thiomethyl-conjugate-acetaminophen | cytosol | - | 1005533.3.2280_56.peg or 1005533.3.2281_56.peg | -
H+/K+ Gastric/Non-Gastric P-ATPase And ABC ATPase, periplasmatic | ATP [cytosol] + H2O [cytosol] + potassium [periplasm] → ADP [cytosol] + H+ [periplasm] + potassium [cytosol] + phosphate [cytosol] | several | 3.6.3.10, 3.6.3.12 | - | -
Hesperetin 3 7-Diglucuronide beta-glucuronidase | H2O + Hesperetin 3,7-Diglucuronide → D-glucuronate + Hesperetin 7-O-Glucuronide (Aglycone Of Hesperidin) | cytosol | - | 1005533.3.2280_56.peg or 1005533.3.2281_56.peg | -
Hesperetin 7-O-Glucuronide (Aglycone Of Hesperidin) beta-glucuronidase | H2O + Hesperetin 7-O-Glucuronide (Aglycone Of Hesperidin) → D-glucuronate + Hesperetin | cytosol | - | 1005533.3.2280_56.peg or 1005533.3.2281_56.peg | -
Hesperetin 3 7-Diglucuronide beta-glucuronidase | H2O + Hesperetin 3,7-Diglucuronide → D-glucuronate + Hesperetin 3-O-Glucuronide (Aglycone Of Hesperidin) | cytosol | - | 1005533.3.2280_56.peg or 1005533.3.2281_56.peg | -
Hesperetin 3-O-Glucuronide (Aglycone Of Hesperidin) beta-glucuronidase | H2O + Hesperetin 3-O-Glucuronide (Aglycone Of Hesperidin) → D-glucuronate + Hesperetin | cytosol | - | 1005533.3.2280_56.peg or 1005533.3.2281_56.peg | -
Hesperetin 3-O-Glucuronide 7-Sulfate beta-glucuronidase | H2O + Hesperetin 3-O-Glucuronide 7-Sulfate → D-glucuronate + H+ + Hesperetin 7-O-Sulfate | cytosol | - | 1005533.3.2280_56.peg or 1005533.3.2281_56.peg | -
Hesperetin 7-O-Glucuronide 3-Sulfate beta-glucuronidase | H2O + Hesperetin 7-O-Glucuronide 3-Sulfate → D-glucuronate + H+ + Hesperetin 3-O-Sulfate | cytosol | - | 1005533.3.2280_56.peg or 1005533.3.2281_56.peg | -
ibuprofen acyl glucuronide beta-glucuronidase | H2O + ibuprofen acyl glucuronide → D-glucuronate + H+ + ibuprofen-S | cytosol | - | 1005533.3.2280_56.peg or 1005533.3.2281_56.peg | -
Indomethacin Glucuronide beta-glucuronidase | H2O + Indomethacin Glucuronide → D-glucuronate + H+ + Indomethacin | cytosol | - | 1005533.3.2280_56.peg or 1005533.3.2281_56.peg | -
Indanyl Glucuronide M1 beta-glucuronidase | H2O + Indanyl Glucuronide M1 → D-glucuronate + H+ + Indinavir | cytosol | - | 1005533.3.2280_56.peg or 1005533.3.2281_56.peg | -
5-aminosalicylic acid acetylation | Acetyl-CoA + Isoniazid ⇌ N-Acetylisoniazid + CoA | cytosol | - | 1005533.3.2082_48.peg | -
Isosorbide 5-Mononitrate 2-Beta-D-Glucuronide beta-glucuronidase | H2O + Isosorbide 5-Mononitrate 2-Beta-D-Glucuronide → D-glucuronate + Isosorbide 5-Mononitrate | cytosol | - | 1005533.3.2280_56.peg or 1005533.3.2281_56.peg | -
Ketoprofen Glucuronide beta-glucuronidase | H2O + Ketoprofen Glucuronide → D-glucuronate + H+ + Ketoprofen (2-(3-Benzoylphenyl)Propionic Acid) | cytosol | - | 1005533.3.2280_56.peg or 1005533.3.2281_56.peg | -
Losartan-N1-glucuronide beta-glucuronidase | H2O + Losartan-N1-glucuronide → D-glucuronate + H+ + Losartan | cytosol | - | 1005533.3.2280_56.peg or 1005533.3.2281_56.peg | -
Losartan-M4 (glucuronide derivative) beta-glucuronidase | H2O + Losartan-M4 (glucuronide derivative) → D-glucuronate + H+ + Losartan-E3174/ losartan-M6 | cytosol | - | 1005533.3.2280_56.peg or 1005533.3.2281_56.peg | -
Losartan-N2-glucuronide / Losartan-M7 beta-glucuronidase | H2O + Losartan-N2-glucuronide / Losartan-M7 → D-glucuronate + H+ + Losartan | cytosol | - | 1005533.3.2280_56.peg or 1005533.3.2281_56.peg | -
Midazolam-glucuronide beta-glucuronidase | H2O + Midazolam-Glucuronide → D-glucuronate + H+ + Midazolam | cytosol | - | 1005533.3.2280_56.peg or 1005533.3.2281_56.peg | -
Midazolam Glucuronide beta-glucuronidase | H2O + Midazolam Glucuronide → D-glucuronate + Midazolam | cytosol | - | 1005533.3.2280_56.peg or 1005533.3.2281_56.peg | -
Misonidazole Glucuronide beta-glucuronidase | H2O + Misonidazole Glucuronide → D-glucuronate + Misonidazole | cytosol | - | 1005533.3.2280_56.peg or 1005533.3.2281_56.peg | -
Morphine 3-Glucuronide beta-glucuronidase | H2O + Morphine 3-Glucuronide → D-glucuronate + H+ + Morphine | cytosol | - | 1005533.3.2280_56.peg or 1005533.3.2281_56.peg | -
Morphine 6-Glucuronide beta-glucuronidase | H2O + Morphine 6-Glucuronide → D-glucuronate + H+ + Morphine | cytosol | - | 1005533.3.2280_56.peg or 1005533.3.2281_56.peg | -
Metronidazole Beta-D-Glucuronide beta-glucuronidase | H2O + Metronidazole Beta-D-Glucuronide → D-glucuronate + Metronidazole | cytosol | - | 1005533.3.2280_56.peg or 1005533.3.2281_56.peg | -
Nisoldipine (M5) Glucuronide beta-glucuronidase | H2O + Nisoldipine (M5) Glucuronide → D-glucuronate + H+ + Nisoldipine (M5) | cytosol | - | 1005533.3.2280_56.peg or 1005533.3.2281_56.peg | -
Norverapamil Glucuronide beta-glucuronidase | H2O + H+ + Norverapamil Glucuronide → D-glucuronate + Norverapamil | cytosol | - | 1005533.3.2280_56.peg or 1005533.3.2281_56.peg | -
beta-glucuronidase reaction product export Norverapamil, periplasmatic | Norverapamil [cytosol] → Norverapamil [periplasm] | several | - | - | -
Nitrazepam Microbiota nitroreduction, periplasmatic | 3 H+ [periplasm] + 3 NADPH [cytosol] + Nitrazepam, Benzalin, Neozepam [periplasm] ⇌ 7-Amino Nitrozepam [periplasm] + 2 H2O [periplasm] + 3 NADP+ [cytosol] | several | - | - | -
N-Hydroxylated Phenacetin Glucuronide beta-glucuronidase | N-Hydroxylated Phenacetin Glucuronide + H2O → N-Hydroxylated Phenacetin + D-glucuronate | cytosol | - | 1005533.3.2280_56.peg or 1005533.3.2281_56.peg | -
O-Desmethylepigalantamine Glucuronide beta-glucuronidase | H2O + O-Desmethylepigalantamine Glucuronide → D-glucuronate + O-Desmethylepigalantamine | cytosol | - | 1005533.3.2280_56.peg or 1005533.3.2281_56.peg | -
O-Desmethylgalantamine Glucuronide beta-glucuronidase | H2O + O-Desmethylgalantamine Glucuronide → D-glucuronate + O-Desmethylgalantamine | cytosol | - | 1005533.3.2280_56.peg or 1005533.3.2281_56.peg | -
Etravarine Monohydroxylated Glucuronide (M7) beta-glucuronidase | H2O + Etravarine Monohydroxylated Glucuronide (M7) → D-glucuronate + H+ + Etravarine Monohydroxylated (M1, M2, M3) | cytosol | - | 1005533.3.2280_56.peg or 1005533.3.2281_56.peg | -
Phenobarbital O-Glucuronide beta-glucuronidase | H2O + Phenobarbital O-Glucuronide → D-glucuronate + P-Hydroxyphenobarbital | cytosol | - | 1005533.3.2280_56.peg or 1005533.3.2281_56.peg | -
3-(3-Hydroxyphenyl)Propionate Glucuronide beta-glucuronidase | H2O + 3-(3-Hydroxyphenyl)Propionate Glucuronide → D-glucuronate + p-hydroxyphenylpropionic acid | cytosol | - | 1005533.3.2280_56.peg or 1005533.3.2281_56.peg | -
Phenacetin Glucuronide beta-glucuronidase | H2O + Phenacetin Glucuronide → N-Hydroxylated Phenacetin + D-glucuronate | cytosol | - | 1005533.3.2280_56.peg or 1005533.3.2281_56.peg | -
Probenecid Acyl Beta-D-Glucuronide beta-glucuronidase | H2O + Probenecid Acyl Beta-D-Glucuronide → D-glucuronate + H+ + Probenecid | cytosol | - | 1005533.3.2280_56.peg or 1005533.3.2281_56.peg | -
Prontosil Glucuronide beta-glucuronidase | H2O + Prontosil Glucuronide → D-glucuronate + Prontosil | cytosol | - | 1005533.3.2280_56.peg or 1005533.3.2281_56.peg | -
Propranolol Glucuronide beta-glucuronidase | H2O + Propranolol Glucuronide → D-glucuronate + Propranolol | cytosol | - | 1005533.3.2280_56.peg or 1005533.3.2281_56.peg | -
Paroxetine Mii Glucuronide beta-glucuronidase | H2O + Paroxetine Mii Glucuronide → D-glucuronate + H+ + Paroxetine Mii | cytosol | - | 1005533.3.2280_56.peg or 1005533.3.2281_56.peg | -
Paroxetine Mi Glucuronide beta-glucuronidase | H2O + Paroxetine Mi Glucuronide → D-glucuronate + H+ + Paroxetine Mi | cytosol | - | 1005533.3.2280_56.peg or 1005533.3.2281_56.peg | -
pitavastatin-glucuronide beta-glucuronidase | 2 H2O + pitavastatin-glucuronide → 2 D-glucuronate + 2 H+ + pitavastatin | cytosol | - | 1005533.3.2280_56.peg or 1005533.3.2281_56.peg | -
pravastatin glucuronide beta-glucuronidase | H2O + pravastatin glucuronide → D-glucuronate + pravastatin | cytosol | - | 1005533.3.2280_56.peg or 1005533.3.2281_56.peg | -
Lactam N-Glucuronide Of R406 beta-glucuronidase | H2O + Lactam N-Glucuronide Of R406 → D-glucuronate + H+ + R406 | cytosol | - | 1005533.3.2280_56.peg or 1005533.3.2281_56.peg | -
Glucuronide R529 beta-glucuronidase | H2O + Glucuronide R529 → D-glucuronate + H+ + R529 | cytosol | - | 1005533.3.2280_56.peg or 1005533.3.2281_56.peg | -
Regorafenib-glucuronide beta-glucuronidase | H2O + regorafenib-N-ß-glucuronide → D-glucuronate + H+ + Regorafenib | cytosol | - | 1005533.3.2280_56.peg or 1005533.3.2281_56.peg | -
Repaglinide Acyl-Beta-D-Glucuronide beta-glucuronidase | H2O + Repaglinide Acyl-Beta-D-Glucuronide → D-glucuronate + H+ + Repaglinide | cytosol | - | 1005533.3.2280_56.peg or 1005533.3.2281_56.peg | -
SKF 104557 Carbamyl Glucuronide beta-glucuronidase | H2O + SKF 104557 Carbamyl Glucuronide → CO2 + D-glucuronate + H+ + SKF 104557 (N-Despropyl Ropinirole) | cytosol | - | 1005533.3.2280_56.peg or 1005533.3.2281_56.peg | -
SKF 96990 Glucuronide beta-glucuronidase | H2O + SKF 96990 Glucuronide → D-glucuronate + SKF 96990 | cytosol | - | 1005533.3.2280_56.peg or 1005533.3.2281_56.peg | -
SKF 89124 Glucuronide beta-glucuronidase | H2O + SKF 89124 Glucuronide → D-glucuronate + Hydroxy Ropinirole | cytosol | - | 1005533.3.2280_56.peg or 1005533.3.2281_56.peg | -
rosuvastatin-glucuronide beta-glucuronidase | 2 H2O + rosuvastatin-glucuronide → 2 D-glucuronate + 2 H+ + rosuvastatin | cytosol | - | 1005533.3.2280_56.peg or 1005533.3.2281_56.peg | -
R-6-Hydroxywarfarin Glucuronate beta-glucuronidase | R-6-Hydroxywarfarin Glucuronate + H2O → R-6-Hydroxywarfarin + D-glucuronate + 2 H+ | cytosol | - | 1005533.3.2280_56.peg or 1005533.3.2281_56.peg | -
R-7-Hydroxy Warfarin Glucuronate beta-glucuronidase | R-7-Hydroxy Warfarin Glucuronate + H2O → R-7-Hydroxywarfarin + D-glucuronate + 2 H+ | cytosol | - | 1005533.3.2280_56.peg or 1005533.3.2281_56.peg | -
R-8-Hydroxywarfarin Glucuronate beta-glucuronidase | R-8-Hydroxywarfarin Glucuronate + H2O → R-8-Hydroxywarfarin + D-glucuronate + 2 H+ | cytosol | - | 1005533.3.2280_56.peg or 1005533.3.2281_56.peg | -
SCH 488128 beta-glucuronidase | H2O + SCH 488128 → Ezetimibe + D-glucuronate | cytosol | - | 1005533.3.2280_56.peg or 1005533.3.2281_56.peg | -
SCH 57871 Glucuronide beta-glucuronidase | H2O + SCH 57871 Glucuronide → D-glucuronate + SCH 57871 | cytosol | - | 1005533.3.2280_56.peg or 1005533.3.2281_56.peg | -
Selenate reductase (2-demethylmenaquinone), periplasmatic | 2-Demethylmenaquinol 8 [cytosol] + selenate [periplasm] → 2-Demethylmenaquinone 8 [cytosol] + H2O [periplasm] + selenite [periplasm] | several | - | - | -
Selenate reductase (Menaquinol), periplasmatic | Menaquinol 8 [cytosol] + selenate [periplasm] → H2O [periplasm] + Menaquinone 8 [cytosol] + selenite [periplasm] | several | - | - | -
Nw 1689 Acyl Glucuronide beta-glucuronidase | H2O + Nw 1689 Acyl Glucuronide → D-glucuronate + H+ + Nw 1689 (N-Dealkylated Safinamide) | cytosol | - | 1005533.3.2280_56.peg or 1005533.3.2281_56.peg | -
Sulfathiazole Glucuronide beta-glucuronidase | H2O + Sulfathiazole Glucuronide → D-glucuronate + Sulfathiazole | cytosol | - | 1005533.3.2280_56.peg or 1005533.3.2281_56.peg | -
simvastatin-acyl-glucuronide beta-glucuronidase | H2O + simvastatin-acyl-glucuronide → D-glucuronate + H+ + simvastatin dihydroxy acid form | cytosol | - | 1005533.3.2280_56.peg or 1005533.3.2281_56.peg | -
2-Sulfamoylacetylphenol Glucuronide beta-glucuronidase | H2O + 2-Sulfamoylacetylphenol Glucuronide → D-glucuronate + H+ + 2-Sulfamoylacetylphenol | cytosol | - | 1005533.3.2280_56.peg or 1005533.3.2281_56.peg | -
SN38 glucuronide beta-glucuronidase | H2O + SN38 glucuronide → D-glucuronate + H+ + SN-38 | cytosol | - | 1005533.3.2280_56.peg or 1005533.3.2281_56.peg | -
Sulfinpyrazone Glucuronide beta-glucuronidase | H2O + Sulfinpyrazone Glucuronide → D-glucuronate + Sulfinpyrazone | cytosol | - | 1005533.3.2280_56.peg or 1005533.3.2281_56.peg | -
Sulfinpyrazone Sulfone Glucuronide beta-glucuronidase | H2O + Sulfinpyrazone Sulfone Glucuronide → D-glucuronate + Sulfinpyrazone Sulfone | cytosol | - | 1005533.3.2280_56.peg or 1005533.3.2281_56.peg | -
Sitagliptin M3 (Ether Glucuronide Conjugate Of A Hydroxylated Derivative) beta-glucuronidase | H2O + Sitagliptin M3 (Ether Glucuronide Conjugate Of A Hydroxylated Derivative) → D-glucuronate + Sitagliptin | cytosol | - | 1005533.3.2280_56.peg or 1005533.3.2281_56.peg | -
Sitagliptin M4 (N-Carbomyl Glucuronide Conjugate) beta-glucuronidase | H2O + H+ + Sitagliptin M4 (N-Carbomyl Glucuronide Conjugate) → CO2 + D-glucuronate + Sitagliptin | cytosol | - | 1005533.3.2280_56.peg or 1005533.3.2281_56.peg | -
S-4-Hydroxywarfarin Glucuronate beta-glucuronidase | S-4-Hydroxywarfarin Glucuronate + H2O → S-4-Hydroxywarfarin + D-glucuronate + 2 H+ | cytosol | - | 1005533.3.2280_56.peg or 1005533.3.2281_56.peg | -
S-6-Hydroxywarfarin Glucuronate beta-glucuronidase | S-6-Hydroxywarfarin Glucuronate + H2O → S-6-Hydroxywarfarin + D-glucuronate + 2 H+ | cytosol | - | 1005533.3.2280_56.peg or 1005533.3.2281_56.peg | -
N-(2-Methyl-3-Chlorophenyl)-Anthranilic Acid beta-glucuronidase | H2O + N-(2-Methyl-3-Chlorophenyl)-Anthranilic Acid → D-glucuronate + H+ + Tolfenamic Acid | cytosol | - | 1005533.3.2280_56.peg or 1005533.3.2281_56.peg | -
Troglitazone Glucuronide beta-glucuronidase | H2O + Troglitazone Glucuronide → D-glucuronate + Troglitazone | cytosol | - | 1005533.3.2280_56.peg or 1005533.3.2281_56.peg | -
NAD(P) transhydrogenase, periplasmatic | 2 H+ [periplasm] + NADH [cytosol] + NADP+ [cytosol] → 2 H+ [cytosol] + NAD+ [cytosol] + NADPH [cytosol] | several | 1.6.1.1 | - | -
N-(2-Hydroxymethyl-3-Chlorophenyl)-Anthranilic Acid beta-glucuronidase | H2O + N-(2-Hydroxymethyl-3-Chlorophenyl)-Anthranilic Acid → D-glucuronate + H+ + Tolfenamic Acid 2 | cytosol | - | 1005533.3.2280_56.peg or 1005533.3.2281_56.peg | -
N-(2-Hydroxymethyl-3-Chloro-4-Hydroxyphenyl)-Anthranilic Acid beta-glucuronidase | H2O + N-(2-Hydroxymethyl-3-Chloro-4-Hydroxyphenyl)-Anthranilic Acid → D-glucuronate + H+ + Tolfenamic Acid 2A | cytosol | - | 1005533.3.2280_56.peg or 1005533.3.2281_56.peg | -
N-(2-Formyl-3-Chlorophenyl) Anthranilic Acid beta-glucuronidase | H2O + N-(2-Formyl-3-Chlorophenyl) Anthranilic Acid → D-glucuronate + H+ + Tolfenamic Acid 3 | cytosol | - | 1005533.3.2280_56.peg or 1005533.3.2281_56.peg | -
Tolfenamic Acid M4A beta-glucuronidase | H2O + Tolfenamic Acid M4A → D-glucuronate + H+ + Tolfenamic Acid 1A | cytosol | - | 1005533.3.2280_56.peg or 1005533.3.2281_56.peg | -
N-(2-Methyl-3- Chloro-4-Hydroxyphenyl)-Anthranilic Acid beta-glucuronidase | H2O + N-(2-Methyl-3- Chloro-4-Hydroxyphenyl)-Anthranilic Acid → D-glucuronate + H+ + Tolfenamic Acid 1A | cytosol | - | 1005533.3.2280_56.peg or 1005533.3.2281_56.peg | -
Tolfenamic Acid M5A beta-glucuronidase | H2O + Tolfenamic Acid M5A → D-glucuronate + Tolfenamic Acid 1B | cytosol | - | 1005533.3.2280_56.peg or 1005533.3.2281_56.peg | -
Tolfenamic Acid M5B beta-glucuronidase | H2O + Tolfenamic Acid M5B → D-glucuronate + N-(2-Methyl-3-Chloro-5-Hydroxyphenyl)-Anthranilic Acid | cytosol | - | 1005533.3.2280_56.peg or 1005533.3.2281_56.peg | -
N-(2-Methyl-3-Chloro-5-Hydroxyphenyl)-Anthranilic Acid beta-glucuronidase | H2O + N-(2-Methyl-3-Chloro-5-Hydroxyphenyl)-Anthranilic Acid → D-glucuronate + H+ + Tolfenamic Acid 1B | cytosol | - | 1005533.3.2280_56.peg or 1005533.3.2281_56.peg | -
N-(2-Carboxy-3-Chlorophenyl)-Anthranilic Acid beta-glucuronidase | H2O + N-(2-Carboxy-3-Chlorophenyl)-Anthranilic Acid → D-glucuronate + H+ + Tolfenamic Acid 4 | cytosol | - | 1005533.3.2280_56.peg or 1005533.3.2281_56.peg | -
N-(2-Methyl-3-Chloro-4-Metoxyphenyl)-Anthranilic Acid beta-glucuronidase | H2O + N-(2-Methyl-3-Chloro-4-Metoxyphenyl)-Anthranilic Acid → D-glucuronate + H+ + Tolfenamic Acid 1X | cytosol | - | 1005533.3.2280_56.peg or 1005533.3.2281_56.peg | -
Telmisartan Glucuronide beta-glucuronidase | H2O + Telmisartan Glucuronide → D-glucuronate + H+ + Telmisartan | cytosol | - | 1005533.3.2280_56.peg or 1005533.3.2281_56.peg | -
Tolcapone N-Acetyl Amino Glucuronide beta-glucuronidase | H2O + Tolcapone N-Acetyl Amino Glucuronide → D-glucuronate + Tolcapone N-Acetyl Amino Metabolite | cytosol | - | 1005533.3.2280_56.peg or 1005533.3.2281_56.peg | -
Tolcapone Amine Glucuronide beta-glucuronidase | H2O + Tolcapone Amine Glucuronide → D-glucuronate + Tolcapone Amine Derivative | cytosol | - | 1005533.3.2280_56.peg or 1005533.3.2281_56.peg | -
Tolcapone 3-Beta-D-Glucuronide beta-glucuronidase | H2O + Tolcapone 3-Beta-D-Glucuronide → D-glucuronate + Tolcapone | cytosol | - | 1005533.3.2280_56.peg or 1005533.3.2281_56.peg | -
Tempol 1-O-Glucuronide And 4-O-Glucoside beta-glucuronidase | H2O + Tempol 1-O-Glucuronide And 4-O-Glucoside → D-glucuronate + H+ + Tempol 4-O-Glucoside | cytosol | - | 1005533.3.2280_56.peg or 1005533.3.2281_56.peg | -
Tempol 4-O-Glucuronide beta-glucuronidase | H2O + Tempol 4-O-Glucuronide → D-glucuronate + H+ + Tempol Hydroxylamine | cytosol | - | 1005533.3.2280_56.peg or 1005533.3.2281_56.peg | -
thiomethyl-sulphoxide-acetaminophen-glucuronide beta-glucuronidase | H2O + thiomethyl-sulphoxide-acetaminophen-glucuronide → D-glucuronate + thiomethyl-sulphoxide-conjugate-acetaminophen | cytosol | - | 1005533.3.2280_56.peg or 1005533.3.2281_56.peg | -
Eltrombopag M3 (Glucuronide Conjugate) beta-glucuronidase | 2 S-Adenosyl-L-homocysteine + Eltrombopag M3 (Glucuronide Conjugate) + 4 H+ + 2 NADH → 2 S-Adenosyl-L-methionine + D-glucuronate + 2 NAD+ + Sb-611855 (Intermediate Of M3) | cytosol | - | 1005533.3.2280_56.peg or 1005533.3.2281_56.peg | -
glucuronide-conjugate of 3-methoxy-acetaminophen beta-glucuronidase | S-Adenosyl-L-methionine + glucuronide-conjugate of 3-methoxy-acetaminophen + H2O → 3-methoxy-acetaminophen + S-Adenosyl-L-homocysteine + D-glucuronate + H+ | cytosol | - | 1005533.3.2280_56.peg or 1005533.3.2281_56.peg | -

Genes: 1005533.3.2280_56.peg, 1005533.3.2281_56.peg, 1005533.3.2082_48.peg, 1005533.3.594.peg

Subsystem: Drug metabolism